One subsystem of Path2Models BMID000000141827, a genome-scale metabolic model of Hydrogenobaculum sp. 3684: 28 reactions and 17 genes.
The model assigns no subsystems; reactions are grouped by the KEGG pathway of their KEGG reaction, so a group may be only a fragment of its pathway. Arrows are two-way because the pipeline did not curate directions.

1. L-tyrosine:2-oxoglutarate aminotransferase, EC 2.6.1.1
   L-tyrosine + 2-oxopentanedioic acid ⇌ 3-(4-hydroxyphenyl)-2-oxopropanoate + L-glutamate  (intracellular)
   Genes: hyd:Hyd3684_0417 or hyd:Hyd3684_1084
   Evidence: PMID 9847135

2. L-Phenylalanine:2-oxoglutarate aminotransferase, EC 2.6.1.1
   PHENYLALANINE + 2-oxopentanedioic acid ⇌ 2-oxo-3-phenylpropanoate + L-glutamate  (intracellular)
   Genes: hyd:Hyd3684_1084 or hyd:Hyd3684_0417
   Evidence: PMID 9847135

3. Chorismate pyruvate-lyase (amino-accepting), EC 4.1.3.27
   chorismate + L-glutamine ⇌ anthranilate + pyruvate + L-glutamate + protium(1+)  (intracellular)
   Genes: hyd:Hyd3684_0542 or hyd:Hyd3684_1443
   Evidence: PMID 9847135

4. chorismate pyruvate-lyase (amino-accepting anthranilate-forming), EC 4.1.3.27
   chorismate + NH4(+) ⇌ anthranilate + pyruvate + H2O + protium(1+)  (intracellular)
   Genes: hyd:Hyd3684_0542 or hyd:Hyd3684_1443
   Evidence: PMID 9847135

5. L-phenylalanine:pyruvate aminotransferase, EC 2.6.1.58
   PHENYLALANINE + pyruvate ⇌ 2-oxo-3-phenylpropanoate + L-alanine  (intracellular)
   Genes: hyd:Hyd3684_0417 or hyd:Hyd3684_1084
   Evidence: PMID 9847135

6. L-tyrosine:pyruvate aminotransferase, EC 2.6.1.58
   L-tyrosine + pyruvate ⇌ 3-(4-hydroxyphenyl)-2-oxopropanoate + L-alanine  (intracellular)
   Genes: hyd:Hyd3684_0417 or hyd:Hyd3684_1084
   Evidence: PMID 9847135

7. Prephenate:NAD+ oxidoreductase(decarboxylating), EC 1.3.1.12
   1-(2-carboxylato-2-oxoethyl)-4-hydroxycyclohexa-2,5-diene-1-carboxylate + adenosine 5'-{3-[1-(3-carbamoylpyridinio)-1,4-anhydro-D-ribitol-5-yl] diphosphate} ⇌ 3-(4-hydroxyphenyl)-2-oxopropanoate + dioxidocarbon + adenosine 5'-{3-[1-(3-carbamoyl-1,4-dihydropyridin-1-yl)-1,4-anhydro-D-ribitol-5-yl] diphosphate}  (intracellular)
   Genes: hyd:Hyd3684_1592
   Evidence: PMID 9847135

8. R08569
   2-amino-2,3,7-trideoxy-D-lyxo-hept-6-ulosonic acid + H2O + adenosine 5'-{3-[1-(3-carbamoylpyridinio)-1,4-anhydro-D-ribitol-5-yl] diphosphate} ⇌ 3-Dehydroquinate + NH4(+) + adenosine 5'-{3-[1-(3-carbamoyl-1,4-dihydropyridin-1-yl)-1,4-anhydro-D-ribitol-5-yl] diphosphate} + H(+)  (intracellular)
   Genes: hyd:Hyd3684_0874
   Evidence: PMID 9847135

9. L-phenylalanine:NAD+ oxidoreductase (deaminating), EC 1.4.1.20
   PHENYLALANINE + H2O + adenosine 5'-{3-[1-(3-carbamoylpyridinio)-1,4-anhydro-D-ribitol-5-yl] diphosphate} ⇌ 2-oxo-3-phenylpropanoate + NH4(+) + adenosine 5'-{3-[1-(3-carbamoyl-1,4-dihydropyridin-1-yl)-1,4-anhydro-D-ribitol-5-yl] diphosphate} + H(+)  (intracellular)
   Genes: hyd:Hyd3684_0417 or hyd:Hyd3684_1084
   Evidence: PMID 9847135

10. shikimate:NAD+ 3-oxidoreductase, EC 1.1.1.282
   shikimate + adenosine 5'-{3-[1-(3-carbamoylpyridinio)-1,4-anhydro-D-ribitol-5-yl] diphosphate} ⇌ (4S,5R)-4,5-dihydroxy-3-oxocyclohex-1-ene-1-carboxylate + adenosine 5'-{3-[1-(3-carbamoyl-1,4-dihydropyridin-1-yl)-1,4-anhydro-D-ribitol-5-yl] diphosphate} + H(+)  (intracellular)
   Genes: hyd:Hyd3684_1179
   Evidence: PMID 9847135

11. Shikimate:NADP+ 3-oxidoreductase, EC 1.1.1.282
   shikimate + 2'-O-phosphonatoadenosine 5'-{3-[1-(3-carbamoylpyridinio)-1,4-anhydro-D-ribitol-5-yl] diphosphate} ⇌ (4S,5R)-4,5-dihydroxy-3-oxocyclohex-1-ene-1-carboxylate + 2'-O-phosphonatoadenosine 5'-{3-[1-(3-carbamoyl-1,4-dihydropyridin-1-yl)-1,4-anhydro-D-ribitol-5-yl] diphosphate} + H(+)  (intracellular)
   Genes: hyd:Hyd3684_1179
   Evidence: PMID 9847135

12. Prephenate:NADP+ oxidoreductase(decarboxylating), EC 1.3.1.13
   1-(2-carboxylato-2-oxoethyl)-4-hydroxycyclohexa-2,5-diene-1-carboxylate + 2'-O-phosphonatoadenosine 5'-{3-[1-(3-carbamoylpyridinio)-1,4-anhydro-D-ribitol-5-yl] diphosphate} ⇌ 3-(4-hydroxyphenyl)-2-oxopropanoate + dioxidocarbon + 2'-O-phosphonatoadenosine 5'-{3-[1-(3-carbamoyl-1,4-dihydropyridin-1-yl)-1,4-anhydro-D-ribitol-5-yl] diphosphate}  (intracellular)
   Genes: hyd:Hyd3684_1592
   Evidence: PMID 9847135

13. 1-(2-Carboxyphenylamino)-1-deoxy-D-ribulose-5-phosphate carboxy-lyase(cyclizing), EC 4.1.1.48
   1-(2-carboxyphenylamino)-1-deoxy-D-ribulose 5-phosphate + protium(1+) ⇌ 2,3-dihydroxy-3-(1H-indol-3-yl)propyl phosphate + dioxidocarbon + H2O  (intracellular)
   Genes: hyd:Hyd3684_1192
   Evidence: PMID 9847135

14. prephenate hydro-lyase (decarboxylating phenylpyruvate-forming), EC 4.2.1.91
   1-(2-carboxylato-2-oxoethyl)-4-hydroxycyclohexa-2,5-diene-1-carboxylate + protium(1+) ⇌ 2-oxo-3-phenylpropanoate + H2O + dioxidocarbon  (intracellular)
   Genes: hyd:Hyd3684_0126
   Evidence: PMID 9847135

15. L-arogenate hydro-lyase (decarboxylating L-phenylalanine-forming), EC 4.2.1.91
   1-[(2S)-2-azaniumyl-2-carboxylatoethyl]-4-hydroxycyclohexa-2,5-diene-1-carboxylate + protium(1+) ⇌ PHENYLALANINE + H2O + dioxidocarbon  (intracellular)
   Genes: hyd:Hyd3684_0126
   Evidence: PMID 9847135

16. L-Phenylalanine:oxygen oxidoreductase (deaminating), EC 1.4.3.2
   PHENYLALANINE + H2O + O2 ⇌ 2-oxo-3-phenylpropanoate + NH4(+) + dihydrogen peroxide  (intracellular)
   Genes: hyd:Hyd3684_0417 or hyd:Hyd3684_1084
   Evidence: PMID 9847135

17. L-Tyrosine:oxygen oxidoreductase (deaminating), EC 1.4.3.2
   L-tyrosine + H2O + O2 ⇌ 3-(4-hydroxyphenyl)-2-oxopropanoate + NH4(+) + dihydrogen peroxide  (intracellular)
   Genes: hyd:Hyd3684_0417 or hyd:Hyd3684_1084
   Evidence: PMID 9847135

18. L-serine hydro-lyase [adding 1-C-(indol-3-yl)glycerol 3-phosphate L-tryptophan and glyceraldehyde-3-phosphate-forming], EC 4.2.1.20
   L-serine + 2,3-dihydroxy-3-(1H-indol-3-yl)propyl phosphate ⇌ L-tryptophan + D-glyceraldehyde 3-phosphate + H2O  (intracellular)
   Genes: hyd:Hyd3684_0118 or hyd:Hyd3684_1234
   Evidence: PMID 9847135

19. L-serine hydro-lyase (adding indole L-tryptophan-forming), EC 4.2.1.20
   L-serine + 1H-indole ⇌ L-tryptophan + H2O  (intracellular)
   Genes: hyd:Hyd3684_0118 or hyd:Hyd3684_1234
   Evidence: PMID 9847135

20. (1S,2R)-1-C-(indol-3-yl)glycerol 3-phosphate D-glyceraldehyde-3-phosphate-lyase, EC 4.2.1.20
   2,3-dihydroxy-3-(1H-indol-3-yl)propyl phosphate ⇌ 1H-indole + D-glyceraldehyde 3-phosphate  (intracellular)
   Genes: hyd:Hyd3684_1234
   Evidence: PMID 9847135

21. 3-Dehydroquinate hydro-lyase, EC 4.2.1.10
   3-Dehydroquinate ⇌ (4S,5R)-4,5-dihydroxy-3-oxocyclohex-1-ene-1-carboxylate + H2O  (intracellular)
   Genes: hyd:Hyd3684_0220
   Evidence: PMID 9847135

22. Shikimate:pyrroloquinoline-quinone 3-oxidoreductase, EC 1.1.5.8
   shikimate + pyrroloquinoline quinone ⇌ (4S,5R)-4,5-dihydroxy-3-oxocyclohex-1-ene-1-carboxylate + pyrroloquinoline quinol  (intracellular)
   Genes: hyd:Hyd3684_1179
   Evidence: PMID 9847135

23. N-(5-Phospho-D-ribosyl)anthranilate:pyrophosphate phosphoribosyl-transferase, EC 2.4.2.18
   N-(2-carboxylatophenyl)-beta-D-ribofuranosylamine 5-phosphate + diphosphate + protium(1+) ⇌ anthranilate + 5-O-phosphono-alpha-D-ribofuranose 1-(trihydrogen diphosphate)  (intracellular)
   Genes: hyd:Hyd3684_0149
   Evidence: PMID 9847135

24. ATP:shikimate 3-phosphotransferase, EC 2.7.1.71
   ATP(3-) + shikimate ⇌ adenosine 5'-(trihydrogen diphosphate) + rel-(3R,4S,5R)-4,5-dihydroxy-3-(phosphonatooxy)cyclohex-1-ene-1-carboxylate + protium(1+)  (intracellular)
   Genes: hyd:Hyd3684_1029
   Evidence: PMID 9847135

25. Phosphoenolpyruvate:3-phosphoshikimate 5-O-(1-carboxyvinyl)-transferase, EC 2.5.1.19
   phosphoenolpyruvic acid + rel-(3R,4S,5R)-4,5-dihydroxy-3-(phosphonatooxy)cyclohex-1-ene-1-carboxylate ⇌ phosphate + (3R,4S,5R)-5-[(1-carboxylatoethenyl)oxy]-4-hydroxy-3-(phosphonatooxy)cyclohex-1-ene-1-carboxylate  (intracellular)
   Genes: hyd:Hyd3684_0972
   Evidence: PMID 9847135

26. 5-O-(1-Carboxyvinyl)-3-phosphoshikimate phosphate-lyase (chorismate-forming), EC 4.2.3.5
   (3R,4S,5R)-5-[(1-carboxylatoethenyl)oxy]-4-hydroxy-3-(phosphonatooxy)cyclohex-1-ene-1-carboxylate ⇌ chorismate + phosphate  (intracellular)
   Genes: hyd:Hyd3684_0221
   Evidence: PMID 9847135

27. Chorismate pyruvatemutase, EC 5.4.99.5
   chorismate ⇌ 1-(2-carboxylato-2-oxoethyl)-4-hydroxycyclohexa-2,5-diene-1-carboxylate  (intracellular)
   Genes: hyd:Hyd3684_0126
   Evidence: PMID 9847135

28. N-(5-Phospho-beta-D-ribosyl)anthranilate ketol-isomerase, EC 5.3.1.24
   N-(2-carboxylatophenyl)-beta-D-ribofuranosylamine 5-phosphate ⇌ 1-(2-carboxyphenylamino)-1-deoxy-D-ribulose 5-phosphate  (intracellular)
   Genes: hyd:Hyd3684_1243
   Evidence: PMID 9847135

Subsystem: Phenylalanine, tyrosine and tryptophan biosynthesis